Organism: Escherichia coli
Category: Metabolite Pathway / Metabolic

Description:
Phospholipids are membrane components in E. coli. The major phospholipids of E. coli are phosphatidylethanolamine, phosphatidylglycerol, and cardiolipin. All phospholipids contain sn-glycerol-3-phosphate esterified with fatty acids at the sn-1 and sn-2 positions. The reaction starts from a glycerone phosphate (dihydroxyacetone phosphate) produced in glycolysis. The glycerone phosphate is transformed into an sn-glycerol 3-phosphate (glycerol 3 phosphate) by NADPH-driven glycerol-3-phosphate dehydrogenase. sn-Glycerol 3-phosphate is transformed to a 1-acyl-sn-glycerol 3-phosphate (lysophosphatidic acid). This can be achieved by an sn-glycerol-3-phosphate acyltransferase that interacts either with a long-chain acyl-CoA or with an acyl-[acp]. The 1-acyl-sn-glycerol 3-phosphate is transformed into a 1,2-diacyl-sn-glycerol 3-phosphate (phosphatidic acid) through a 1-acylglycerol-3-phosphate O-acyltransferase. This compound is then converted into a CPD-diacylglycerol through a CTP phosphatidate cytididyltransferase. CPD-diacylglycerol can be transformed either into an L-1-phosphatidylserine or an L-1-phosphatidylglycerol-phosphate through a phosphatidylserine synthase or a phosphatidylglycerophosphate synthase, respectively. The L-1-phosphatidylserine transforms into L-1-phosphatidylethanolamine through a phosphatidylserine decarboxylase. On the other hand, L-1-phosphatidylglycerol-phosphate gets transformed into an L-1-phosphatidyl-glycerol through a phosphatidylglycerophosphatase. These 2 products combine to produce a cardiolipin and an ethanolamine. The L-1 phosphatidyl-glycerol can also interact with cardiolipin synthase resulting in a glycerol and a cardiolipin.

Reactions and transport:
1. Dihydroxyacetone phosphate + Hydrogen Ion + NADPH => NADP + Glycerol 3-phosphate; enzyme: glycerol-3-phosphate dehydrogenase (aerobic) (gpsA); EC 1.1.1.94
2. Acyl carrier protein (acpP) + Glycerol 3-phosphate => Acyl carrier protein (acpP) + LPA(18:1(9Z)/0:0); enzyme: Glycerol-3-phosphate acyltransferase (plsB)
3. LPA(18:1(9Z)/0:0) + Stearoyl-CoA => Coenzyme A + DG(19:1(9Z)/18:1(9Z)/0:0); enzyme: 1-acyl-sn-glycerol-3-phosphate acyltransferase (plsC)
4. Cytidine triphosphate + Hydrogen Ion + DG(19:1(9Z)/18:1(9Z)/0:0) => CDP-DG(19:1(9Z)/18:1(9Z)) + Pyrophosphate; enzyme: Phosphatidate cytidylyltransferase (cdsA)
5. CDP-DG(19:1(9Z)/18:1(9Z)) + Glycerol 3-phosphate => Cytidine monophosphate + Hydrogen Ion + PGP(18:1(9Z)/18:1(9Z)); enzyme: CDP-diacylglycerol--glycerol-3-phosphate 3-phosphatidyltransferase (pgsA)
6. Water + PGP(18:1(9Z)/18:1(9Z)) => PG(18:1(9Z)/18:1(9Z)) + Phosphate; enzyme: phosphatidylglycerophosphatase (pgpB, pgpA)
7. CDP-DG(19:1(9Z)/18:1(9Z)) + L-Serine => Cytidine monophosphate + Hydrogen Ion + PS(19:iso/18:1(9Z)); enzyme: CDP-diacylglycerol--serine O-phosphatidyltransferase (pssA)
8. Acyl carrier protein (acpP) + LPA(18:1(9Z)/0:0) => Acyl carrier protein (acpP) + DG(19:1(9Z)/18:1(9Z)/0:0); enzyme: 1-acyl-sn-glycerol-3-phosphate acyltransferase (plsC)
9. Octadecenoyl-CoA (N-C18:1CoA) + Glycerol 3-phosphate => Coenzyme A + LPA(18:1(9Z)/0:0); enzyme: Glycerol-3-phosphate acyltransferase (plsB)
10. PS(14:0/17:0) + Hydrogen Ion => PE(14:0/16:1(9Z)) + Carbon dioxide; enzyme: Phosphatidylserine decarboxylase proenzyme (psd)
11. PE(14:0/16:1(9Z)) + PG(18:1(9Z)/18:1(9Z)) => Ethanolamine + CL(16:1(9Z)/14:0/18:1(9Z)/18:1(9Z)); enzyme: cardiolipin synthase c (clsC)

Linked pathways:
glycolysis and pyruvate dehydrogenase (SMP00807)

Proteins:
1-acyl-sn-glycerol-3-phosphate acyltransferase (plsC, P26647); Glycerol-3-phosphate dehydrogenase [NAD(P)+] (gpsA, P0A6S7); Phosphatidylglycerophosphatase A (pgpA, P18200); CDP-diacylglycerol--serine O-phosphatidyltransferase (pssA, P23830); Acyl carrier protein (acpP, P0A6A8); Glycerol-3-phosphate acyltransferase (plsB, P0A7A7); CDP-diacylglycerol--glycerol-3-phosphate 3-phosphatidyltransferase (pgsA, P0ABF8); cardiolipin synthase c (clsC, P75919); Phosphatidate cytidylyltransferase (cdsA, P0ABG1); Phosphatidylserine decarboxylase proenzyme (psd, P0A8K1); Phosphatidylglycerophosphatase B (pgpB, P0A924)

Metabolites:
CDP-DG(19:1(9Z)/18:1(9Z)); CL(16:1(9Z)/14:0/18:1(9Z)/18:1(9Z)); Carbon dioxide; Coenzyme A; Cytidine monophosphate; Cytidine triphosphate; DG(19:1(9Z)/18:1(9Z)/0:0); Dihydroxyacetone phosphate; Ethanolamine; Glycerol 3-phosphate; Hydrogen Ion; L-Serine; LPA(18:1(9Z)/0:0); NADP; NADPH; Octadecenoyl-CoA (N-C18:1CoA); PE(14:0/16:1(9Z)); PG(18:1(9Z)/18:1(9Z)); PGP(18:1(9Z)/18:1(9Z)); PS(14:0/17:0); PS(19:iso/18:1(9Z)); Phosphate; Pyrophosphate; Stearoyl-CoA; Water

References:
PMID 26443744, PMID 8041620, PMID 9278503, PMID 16738553, PMID 10074094, PMID 6251087, PMID 6997313, PMID 1557036, PMID 2995358, PMID 2002065, PMID 9205837, PMID 3042771, PMID 7610040, PMID 3003065, PMID 8195097, PMID 9097040, PMID 2846511, PMID 8940025

Pathway: Phospholipid Biosynthesis CL(16:1(9Z)/14:0/18:1(9Z)/18:1(9Z)) (SMP0001443, PW001427)